Pathway: Metabolic pathways - Serratia symbiotica (part 1 of 3)
KEGG pathway ssz01100
Organism: Serratia symbiotica (Prokaryotes > Bacteria > Enterobacteria > Serratia)
Genes are placed on KEGG's reference pathway by orthology. The organism may not use every step.
Class: Pathway map

## Fatty acid biosynthesis, elongation (module M00083, complete in this genome)
Step 1: Acetyl-[acyl-carrier protein] + Malonyl-[acyl-carrier protein] <=> Acetoacetyl-[acp]. Acetyl-[acyl-carrier protein] + Malonyl-[acyl-carrier protein] <=> Acetoacetyl-[acp] + CO2 + Acyl-carrier protein (R04355, EC 2.3.1.179, 2.3.1.41). Catalysed by 3-oxoacyl-[acyl-carrier-protein] synthase I: fabB (SCc_616); 3-oxoacyl-[acyl-carrier-protein] synthase II: fabF (SCc_437).
Step 2: Acetoacetyl-[acp] <=> (3R)-3-Hydroxybutanoyl-[acyl-carrier protein]. (3R)-3-Hydroxybutanoyl-[acyl-carrier protein] + NADP+ <=> Acetoacetyl-[acp] + NADPH + H+ (R04533, EC 1.1.1.100). Catalysed by 3-oxoacyl-[acyl-carrier protein] reductase: fabG (SCc_435).
Step 3: (3R)-3-Hydroxybutanoyl-[acyl-carrier protein] <=> But-2-enoyl-[acyl-carrier protein]. (3R)-3-Hydroxybutanoyl-[acyl-carrier protein] <=> But-2-enoyl-[acyl-carrier protein] + H2O (R04428, EC 4.2.1.59). Catalysed by 3-hydroxyacyl-[acyl-carrier protein] dehydratase / trans-2-decenoyl-[acyl-carrier protein] isomerase: fabA (SCc_503); 3-hydroxyacyl-[acyl-carrier-protein] dehydratase: fabZ (SCc_216).
Step 4: But-2-enoyl-[acyl-carrier protein] <=> Butyryl-[acp]. Butyryl-[acp] + NAD+ <=> But-2-enoyl-[acyl-carrier protein] + NADH + H+ (R04429, EC 1.3.1.9). Catalysed by enoyl-[acyl-carrier protein] reductase / trans-2-enoyl-CoA reductase (NAD+): fadH (SCc_447).
Step 5: Butyryl-[acp] + Malonyl-[acyl-carrier protein] <=> 3-Oxohexanoyl-[acp]. Butyryl-[acp] + Malonyl-[acyl-carrier protein] <=> 3-Oxohexanoyl-[acp] + CO2 + Acyl-carrier protein (R04952, EC 2.3.1.179, 2.3.1.41). Catalysed by 3-oxoacyl-[acyl-carrier-protein] synthase I: fabB; 3-oxoacyl-[acyl-carrier-protein] synthase II: fabF.
Step 6: 3-Oxohexanoyl-[acp] <=> (3R)-3-Hydroxyhexanoyl-[acyl-carrier protein]. (3R)-3-Hydroxyhexanoyl-[acyl-carrier protein] + NADP+ <=> 3-Oxohexanoyl-[acp] + NADPH + H+ (R04953, EC 1.1.1.100). Catalysed by 3-oxoacyl-[acyl-carrier protein] reductase: fabG.
Step 7: (3R)-3-Hydroxyhexanoyl-[acyl-carrier protein] <=> trans-Hex-2-enoyl-[acp]. (3R)-3-Hydroxyhexanoyl-[acyl-carrier protein] <=> trans-Hex-2-enoyl-[acp] + H2O (R04954, EC 4.2.1.59). Catalysed by 3-hydroxyacyl-[acyl-carrier protein] dehydratase / trans-2-decenoyl-[acyl-carrier protein] isomerase: fabA; 3-hydroxyacyl-[acyl-carrier-protein] dehydratase: fabZ.
Step 8: trans-Hex-2-enoyl-[acp] <=> Hexanoyl-[acp]. Hexanoyl-[acp] + NAD+ <=> trans-Hex-2-enoyl-[acp] + NADH + H+ (R04955, EC 1.3.1.9). Catalysed by enoyl-[acyl-carrier protein] reductase / trans-2-enoyl-CoA reductase (NAD+): fadH.
Step 9: Hexanoyl-[acp] + Malonyl-[acyl-carrier protein] <=> 3-Oxooctanoyl-[acp]. Hexanoyl-[acp] + Malonyl-[acyl-carrier protein] <=> 3-Oxooctanoyl-[acp] + CO2 + Acyl-carrier protein (R04957, EC 2.3.1.179, 2.3.1.41). Catalysed by 3-oxoacyl-[acyl-carrier-protein] synthase I: fabB; 3-oxoacyl-[acyl-carrier-protein] synthase II: fabF.
Step 10: 3-Oxooctanoyl-[acp] <=> (3R)-3-Hydroxyoctanoyl-[acyl-carrier protein]. (3R)-3-Hydroxyoctanoyl-[acyl-carrier protein] + NADP+ <=> 3-Oxooctanoyl-[acp] + NADPH + H+ (R04536, EC 1.1.1.100). Catalysed by 3-oxoacyl-[acyl-carrier protein] reductase: fabG.
Step 11: (3R)-3-Hydroxyoctanoyl-[acyl-carrier protein] <=> trans-Oct-2-enoyl-[acp]. (3R)-3-Hydroxyoctanoyl-[acyl-carrier protein] <=> trans-Oct-2-enoyl-[acp] + H2O (R04537, EC 4.2.1.59). Catalysed by 3-hydroxyacyl-[acyl-carrier protein] dehydratase / trans-2-decenoyl-[acyl-carrier protein] isomerase: fabA; 3-hydroxyacyl-[acyl-carrier-protein] dehydratase: fabZ.
Step 12: trans-Oct-2-enoyl-[acp] <=> Octanoyl-[acp]. Octanoyl-[acp] + NAD+ <=> trans-Oct-2-enoyl-[acp] + NADH + H+ (R04958, EC 1.3.1.9). Catalysed by enoyl-[acyl-carrier protein] reductase / trans-2-enoyl-CoA reductase (NAD+): fadH.
Step 13: Octanoyl-[acp] + Malonyl-[acyl-carrier protein] <=> 3-Oxodecanoyl-[acp]. Octanoyl-[acp] + Malonyl-[acyl-carrier protein] <=> 3-Oxodecanoyl-[acp] + CO2 + Acyl-carrier protein (R04960, EC 2.3.1.179, 2.3.1.41). Catalysed by 3-oxoacyl-[acyl-carrier-protein] synthase I: fabB; 3-oxoacyl-[acyl-carrier-protein] synthase II: fabF.
Step 14: 3-Oxodecanoyl-[acp] <=> (3R)-3-Hydroxydecanoyl-[acyl-carrier protein]. (3R)-3-Hydroxydecanoyl-[acyl-carrier protein] + NADP+ <=> 3-Oxodecanoyl-[acp] + NADPH (R04534, EC 1.1.1.100). Catalysed by 3-oxoacyl-[acyl-carrier protein] reductase: fabG.
Step 15: (3R)-3-Hydroxydecanoyl-[acyl-carrier protein] <=> trans-Dec-2-enoyl-[acp]. (3R)-3-Hydroxydecanoyl-[acyl-carrier protein] <=> trans-Dec-2-enoyl-[acp] + H2O (R04535, EC 4.2.1.59). Catalysed by 3-hydroxyacyl-[acyl-carrier protein] dehydratase / trans-2-decenoyl-[acyl-carrier protein] isomerase: fabA; 3-hydroxyacyl-[acyl-carrier-protein] dehydratase: fabZ.
Step 16: trans-Dec-2-enoyl-[acp] <=> Decanoyl-[acp]. Decanoyl-[acp] + NAD+ <=> trans-Dec-2-enoyl-[acp] + NADH + H+ (R04961, EC 1.3.1.9). Catalysed by enoyl-[acyl-carrier protein] reductase / trans-2-enoyl-CoA reductase (NAD+): fadH.
Step 17: Decanoyl-[acp] + Malonyl-[acyl-carrier protein] <=> 3-Oxododecanoyl-[acp]. Decanoyl-[acp] + Malonyl-[acyl-carrier protein] <=> 3-Oxododecanoyl-[acp] + CO2 + Acyl-carrier protein (R04963, EC 2.3.1.179, 2.3.1.41). Catalysed by 3-oxoacyl-[acyl-carrier-protein] synthase I: fabB; 3-oxoacyl-[acyl-carrier-protein] synthase II: fabF.
Step 18: 3-Oxododecanoyl-[acp] <=> (3R)-3-Hydroxydodecanoyl-[acyl-carrier protein]. (3R)-3-Hydroxydodecanoyl-[acyl-carrier protein] + NADP+ <=> 3-Oxododecanoyl-[acp] + NADPH + H+ (R04964, EC 1.1.1.100). Catalysed by 3-oxoacyl-[acyl-carrier protein] reductase: fabG.
Step 19: (3R)-3-Hydroxydodecanoyl-[acyl-carrier protein] <=> trans-Dodec-2-enoyl-[acp]. (3R)-3-Hydroxydodecanoyl-[acyl-carrier protein] <=> trans-Dodec-2-enoyl-[acp] + H2O (R04965, EC 4.2.1.59). Catalysed by 3-hydroxyacyl-[acyl-carrier protein] dehydratase / trans-2-decenoyl-[acyl-carrier protein] isomerase: fabA; 3-hydroxyacyl-[acyl-carrier-protein] dehydratase: fabZ.
Step 20: trans-Dodec-2-enoyl-[acp] <=> Dodecanoyl-[acyl-carrier protein]. Dodecanoyl-[acyl-carrier protein] + NAD+ <=> trans-Dodec-2-enoyl-[acp] + NADH + H+ (R04724, EC 1.3.1.9). Catalysed by enoyl-[acyl-carrier protein] reductase / trans-2-enoyl-CoA reductase (NAD+): fadH.
Step 21: Dodecanoyl-[acyl-carrier protein] + Malonyl-[acyl-carrier protein] <=> 3-Oxotetradecanoyl-[acp]. Dodecanoyl-[acyl-carrier protein] + Malonyl-[acyl-carrier protein] <=> 3-Oxotetradecanoyl-[acp] + CO2 + Acyl-carrier protein (R04726, EC 2.3.1.179, 2.3.1.41). Catalysed by 3-oxoacyl-[acyl-carrier-protein] synthase I: fabB; 3-oxoacyl-[acyl-carrier-protein] synthase II: fabF.
Step 22: 3-Oxotetradecanoyl-[acp] <=> (3R)-3-Hydroxytetradecanoyl-[acyl-carrier protein]. (3R)-3-Hydroxytetradecanoyl-[acyl-carrier protein] + NADP+ <=> 3-Oxotetradecanoyl-[acp] + NADPH + H+ (R04566, EC 1.1.1.100). Catalysed by 3-oxoacyl-[acyl-carrier protein] reductase: fabG.
Step 23: (3R)-3-Hydroxytetradecanoyl-[acyl-carrier protein] <=> trans-Tetradec-2-enoyl-[acp]. (3R)-3-Hydroxytetradecanoyl-[acyl-carrier protein] <=> trans-Tetradec-2-enoyl-[acp] + H2O (R04568, EC 4.2.1.59). Catalysed by 3-hydroxyacyl-[acyl-carrier protein] dehydratase / trans-2-decenoyl-[acyl-carrier protein] isomerase: fabA; 3-hydroxyacyl-[acyl-carrier-protein] dehydratase: fabZ.
Step 24: trans-Tetradec-2-enoyl-[acp] <=> Tetradecanoyl-[acp]. Tetradecanoyl-[acp] + NAD+ <=> trans-Tetradec-2-enoyl-[acp] + NADH + H+ (R04966, EC 1.3.1.9). Catalysed by enoyl-[acyl-carrier protein] reductase / trans-2-enoyl-CoA reductase (NAD+): fadH.
Step 25: Tetradecanoyl-[acp] + Malonyl-[acyl-carrier protein] <=> 3-Oxohexadecanoyl-[acp]. Tetradecanoyl-[acp] + Malonyl-[acyl-carrier protein] <=> 3-Oxohexadecanoyl-[acp] + CO2 + Acyl-carrier protein (R04968, EC 2.3.1.179, 2.3.1.41). Catalysed by 3-oxoacyl-[acyl-carrier-protein] synthase I: fabB; 3-oxoacyl-[acyl-carrier-protein] synthase II: fabF.
Step 26: 3-Oxohexadecanoyl-[acp] <=> (3R)-3-Hydroxypalmitoyl-[acyl-carrier protein]. (3R)-3-Hydroxypalmitoyl-[acyl-carrier protein] + NADP+ <=> 3-Oxohexadecanoyl-[acp] + NADPH + H+ (R04543, EC 1.1.1.100). Catalysed by 3-oxoacyl-[acyl-carrier protein] reductase: fabG.
Step 27: (3R)-3-Hydroxypalmitoyl-[acyl-carrier protein] <=> trans-Hexadec-2-enoyl-[acp]. (3R)-3-Hydroxypalmitoyl-[acyl-carrier protein] <=> trans-Hexadec-2-enoyl-[acp] + H2O (R04544, EC 4.2.1.59). Catalysed by 3-hydroxyacyl-[acyl-carrier protein] dehydratase / trans-2-decenoyl-[acyl-carrier protein] isomerase: fabA; 3-hydroxyacyl-[acyl-carrier-protein] dehydratase: fabZ.
Step 28: trans-Hexadec-2-enoyl-[acp] <=> Hexadecanoyl-[acp]. Hexadecanoyl-[acp] + NAD+ <=> trans-Hexadec-2-enoyl-[acp] + NADH + H+ (R04969, EC 1.3.1.9). Catalysed by enoyl-[acyl-carrier protein] reductase / trans-2-enoyl-CoA reductase (NAD+): fadH.

## Pentose phosphate pathway (Pentose phosphate cycle) (module M00004, complete in this genome)
Step 1: beta-D-Glucose 6-phosphate <=> D-Glucono-1,5-lactone 6-phosphate. beta-D-Glucose 6-phosphate + NADP+ <=> D-Glucono-1,5-lactone 6-phosphate + NADPH + H+ (R02736, EC 1.1.1.363, 1.1.1.49). Catalysed by glucose-6-phosphate 1-dehydrogenase: zwf (SCc_354). Alternatively: beta-D-Glucose 6-phosphate + NAD+ <=> D-Glucono-1,5-lactone 6-phosphate + NADH + H+ (R10907, EC 1.1.1.363). Catalysed by glucose-6-phosphate 1-dehydrogenase: zwf.
Step 2: D-Glucono-1,5-lactone 6-phosphate <=> 6-Phospho-D-gluconate. D-Glucono-1,5-lactone 6-phosphate + H2O <=> 6-Phospho-D-gluconate (R02035, EC 3.1.1.31). Catalysed by 6-phosphogluconolactonase: pgl (SCc_297).
Step 3: 6-Phospho-D-gluconate <=> D-Ribulose 5-phosphate. 6-Phospho-D-gluconate + NADP+ <=> D-Ribulose 5-phosphate + CO2 + NADPH + H+ (R01528, EC 1.1.1.44). Catalysed by 6-phosphogluconate dehydrogenase: gnd (SCc_529). Alternatively: 6-Phospho-D-gluconate + NAD+ <=> D-Ribulose 5-phosphate + CO2 + NADH + H+ (R10221, EC 1.1.1.343). Catalysed by 6-phosphogluconate dehydrogenase: gnd.
Step 4: D-Ribulose 5-phosphate <=> D-Xylulose 5-phosphate (R01529, EC 5.1.3.1). Catalysed by ribulose-phosphate 3-epimerase: rpe (SCc_636).
Step 5: From the product of step 3: D-Ribulose 5-phosphate <=> D-Ribose 5-phosphate. D-Ribose 5-phosphate <=> D-Ribulose 5-phosphate (R01056, EC 5.3.1.6). Catalysed by ribose 5-phosphate isomerase A: rpiA (SCc_187).
Step 6: D-Ribose 5-phosphate + D-Xylulose 5-phosphate <=> Sedoheptulose 7-phosphate + D-Glyceraldehyde 3-phosphate. Sedoheptulose 7-phosphate + D-Glyceraldehyde 3-phosphate <=> D-Ribose 5-phosphate + D-Xylulose 5-phosphate (R01641, EC 2.2.1.1). Catalysed by transketolase: tktB (SCc_184).
Step 7: Sedoheptulose 7-phosphate + D-Glyceraldehyde 3-phosphate <=> D-Erythrose 4-phosphate + D-Fructose 6-phosphate (R08575, EC 2.2.1.2). Catalysed by transaldolase: talA (SCc_108).
Step 8: D-Erythrose 4-phosphate + D-Xylulose 5-phosphate <=> D-Fructose 6-phosphate + D-Glyceraldehyde 3-phosphate. D-Fructose 6-phosphate + D-Glyceraldehyde 3-phosphate <=> D-Erythrose 4-phosphate + D-Xylulose 5-phosphate (R01067, EC 2.2.1.1). Catalysed by transketolase: tktB.
Step 9: D-Fructose 6-phosphate <=> alpha-D-Glucose 6-phosphate. alpha-D-Glucose 6-phosphate <=> D-Fructose 6-phosphate (R13199, EC 5.3.1.9). Catalysed by glucose-6-phosphate isomerase: pgi (SCc_014).
Step 10: alpha-D-Glucose 6-phosphate <=> beta-D-Glucose 6-phosphate (R02739, EC 5.3.1.9). Catalysed by glucose-6-phosphate isomerase: pgi.

## Riboflavin biosynthesis, plants and bacteria, GTP => riboflavin/FMN/FAD (module M00125, complete in this genome)
Step 1: GTP <=> 2,5-Diamino-6-(5-phospho-D-ribosylamino)pyrimidin-4(3H)-one. GTP + 4 H2O <=> Formate + 2,5-Diamino-6-(5-phospho-D-ribosylamino)pyrimidin-4(3H)-one + 2 Orthophosphate (R00425, EC 3.5.4.25). Catalysed by GTP cyclohydrolase II: ribA (SCc_372).
Step 2: 2,5-Diamino-6-(5-phospho-D-ribosylamino)pyrimidin-4(3H)-one <=> 5-Amino-6-(5'-phosphoribosylamino)uracil. 2,5-Diamino-6-(5-phospho-D-ribosylamino)pyrimidin-4(3H)-one + H2O <=> 5-Amino-6-(5'-phosphoribosylamino)uracil + Ammonia (R03459, EC 3.5.4.26). Catalysed by diaminohydroxyphosphoribosylaminopyrimidine deaminase / 5-amino-6-(5-phosphoribosylamino)uracil reductase: ribD (SCc_468).
Step 3: 5-Amino-6-(5'-phosphoribosylamino)uracil <=> 5-Amino-6-(5'-phospho-D-ribitylamino)uracil. 5-Amino-6-(5'-phospho-D-ribitylamino)uracil + NADP+ <=> 5-Amino-6-(5'-phosphoribosylamino)uracil + NADPH + H+ (R03458, EC 1.1.1.193). Catalysed by diaminohydroxyphosphoribosylaminopyrimidine deaminase / 5-amino-6-(5-phosphoribosylamino)uracil reductase: ribD.
Step 4: 5-Amino-6-(5'-phospho-D-ribitylamino)uracil <=> 5-Amino-6-(1-D-ribitylamino)uracil. 5-Amino-6-(5'-phospho-D-ribitylamino)uracil + H2O <=> 5-Amino-6-(1-D-ribitylamino)uracil + Orthophosphate (R07280, EC 3.1.3.104). Catalysed by FMN hydrolase / 5-amino-6-(5-phospho-D-ribitylamino)uracil phosphatase: yigB (SCc_685).
Step 5: New starting compound: D-Ribulose 5-phosphate <=> L-3,4-Dihydroxybutan-2-one 4-phosphate. D-Ribulose 5-phosphate <=> L-3,4-Dihydroxybutan-2-one 4-phosphate + Formate (R07281, EC 4.1.99.12). Catalysed by 3,4-dihydroxy 2-butanone 4-phosphate synthase: ribB (SCc_596).
Step 6: 5-Amino-6-(1-D-ribitylamino)uracil + L-3,4-Dihydroxybutan-2-one 4-phosphate <=> 6,7-Dimethyl-8-(D-ribityl)lumazine. 5-Amino-6-(1-D-ribitylamino)uracil + L-3,4-Dihydroxybutan-2-one 4-phosphate <=> 6,7-Dimethyl-8-(D-ribityl)lumazine + 2 H2O + Orthophosphate (R04457, EC 2.5.1.78). Catalysed by 6,7-dimethyl-8-ribityllumazine synthase: ribH (SCc_469).
Step 7: 6,7-Dimethyl-8-(D-ribityl)lumazine <=> Riboflavin. 2 6,7-Dimethyl-8-(D-ribityl)lumazine <=> Riboflavin + 5-Amino-6-(1-D-ribitylamino)uracil (R00066, EC 2.5.1.9). Catalysed by riboflavin synthase: ribE (SCc_385).
Step 8: Riboflavin <=> FMN. ATP + Riboflavin <=> ADP + FMN (R00549, EC 2.7.1.26). Catalysed by riboflavin kinase / FMN adenylyltransferase: ribF (SCc_111).
Step 9: FMN <=> FAD. ATP + FMN <=> Diphosphate + FAD (R00161, EC 2.7.7.2). Catalysed by riboflavin kinase / FMN adenylyltransferase: ribF.

## Deoxyribonucleotide biosynthesis, ADP/GDP/CDP/UDP => dATP/dGTP/dCTP/dUTP (module M00053, complete in this genome)
Step 1: ADP <=> dADP. dADP + Thioredoxin disulfide + H2O <=> Thioredoxin + ADP (R02017, EC 1.17.4.1). Catalysed by ribonucleoside-diphosphate reductase alpha chain: nrdA (SCc_461); ribonucleoside-diphosphate reductase beta chain: nrdB (SCc_462).
Step 2: dADP <=> dATP. ATP + dADP <=> ADP + dATP (R01137, EC 2.7.4.6). Catalysed by nucleoside-diphosphate kinase: ndk (SCc_564).
Step 3: New starting compound: GDP <=> dGDP. dGDP + Thioredoxin disulfide + H2O <=> GDP + Thioredoxin (R02019, EC 1.17.4.1). Catalysed by ribonucleoside-diphosphate reductase alpha chain: nrdA; ribonucleoside-diphosphate reductase beta chain: nrdB.
Step 4: dGDP <=> dGTP. ATP + dGDP <=> ADP + dGTP (R01857, EC 2.7.4.6). Catalysed by nucleoside-diphosphate kinase: ndk.
Step 5: New starting compound: CDP <=> dCDP. dCDP + Thioredoxin disulfide + H2O <=> Thioredoxin + CDP (R02024, EC 1.17.4.1). Catalysed by ribonucleoside-diphosphate reductase alpha chain: nrdA; ribonucleoside-diphosphate reductase beta chain: nrdB.
Step 6: dCDP <=> dCTP. ATP + dCDP <=> ADP + dCTP (R02326, EC 2.7.4.6). Catalysed by nucleoside-diphosphate kinase: ndk.
Step 7: New starting compound: UDP <=> dUDP. dUDP + Thioredoxin disulfide + H2O <=> Thioredoxin + UDP (R02018, EC 1.17.4.1). Catalysed by ribonucleoside-diphosphate reductase alpha chain: nrdA; ribonucleoside-diphosphate reductase beta chain: nrdB.
Step 8: dUDP <=> dUTP. ATP + dUDP <=> ADP + dUTP (R02331, EC 2.7.4.6). Catalysed by nucleoside-diphosphate kinase: ndk.

## UDP-MurNAc biosynthesis, Fru-6P => UDP-MurNAc (module M00995, complete in this genome)
Step 1: D-Fructose 6-phosphate <=> D-Glucosamine 6-phosphate. L-Glutamine + D-Fructose 6-phosphate <=> L-Glutamate + D-Glucosamine 6-phosphate (R00768, EC 2.6.1.16). Catalysed by glutamine---fructose-6-phosphate transaminase (isomerizing): glmS (SCc_010).
Step 2: D-Glucosamine 6-phosphate <=> alpha-D-Glucosamine 1-phosphate. alpha-D-Glucosamine 1-phosphate <=> D-Glucosamine 6-phosphate (R02060, EC 5.4.2.10). Catalysed by phosphoglucosamine mutase: mrsA (SCc_060).
Step 3: alpha-D-Glucosamine 1-phosphate <=> N-Acetyl-alpha-D-glucosamine 1-phosphate. Acetyl-CoA + alpha-D-Glucosamine 1-phosphate <=> CoA + N-Acetyl-alpha-D-glucosamine 1-phosphate (R05332, EC 2.3.1.157). Catalysed by bifunctional UDP-N-acetylglucosamine pyrophosphorylase / glucosamine-1-phosphate N-acetyltransferase: glmU (SCc_009).
Step 4: N-Acetyl-alpha-D-glucosamine 1-phosphate <=> UDP-N-acetyl-alpha-D-glucosamine. UTP + N-Acetyl-alpha-D-glucosamine 1-phosphate <=> Diphosphate + UDP-N-acetyl-alpha-D-glucosamine (R00416, EC 2.7.7.23). Catalysed by bifunctional UDP-N-acetylglucosamine pyrophosphorylase / glucosamine-1-phosphate N-acetyltransferase: glmU.
Step 5: UDP-N-acetyl-alpha-D-glucosamine <=> UDP-N-acetyl-3-(1-carboxyvinyl)-D-glucosamine. Phosphoenolpyruvate + UDP-N-acetyl-alpha-D-glucosamine <=> UDP-N-acetyl-3-(1-carboxyvinyl)-D-glucosamine + Orthophosphate (R00660, EC 2.5.1.7). Catalysed by UDP-N-acetylglucosamine 1-carboxyvinyltransferase: murA (SCc_603).
Step 6: UDP-N-acetyl-3-(1-carboxyvinyl)-D-glucosamine <=> UDP-N-acetylmuramate. UDP-N-acetylmuramate + NAD+ <=> UDP-N-acetyl-3-(1-carboxyvinyl)-D-glucosamine + NADH + H+ (R03191, EC 1.3.1.98). Catalysed by UDP-N-acetylmuramate dehydrogenase: murB (SCc_736). Alternatively: UDP-N-acetylmuramate + NADP+ <=> UDP-N-acetyl-3-(1-carboxyvinyl)-D-glucosamine + NADPH + H+ (R03192, EC 1.3.1.98). Catalysed by UDP-N-acetylmuramate dehydrogenase: murB.

## Glycolysis, core module involving three-carbon compounds (module M00002, complete in this genome)
Step 1: Glycerone phosphate <=> D-Glyceraldehyde 3-phosphate. D-Glyceraldehyde 3-phosphate <=> Glycerone phosphate (R01015, EC 5.3.1.1). Catalysed by triosephosphate isomerase (TIM): tpiA (SCc_676).
Step 2: D-Glyceraldehyde 3-phosphate <=> 3-Phospho-D-glyceroyl phosphate. D-Glyceraldehyde 3-phosphate + Orthophosphate + NAD+ <=> 3-Phospho-D-glyceroyl phosphate + NADH + H+ (R01061, EC 1.2.1.12). Catalysed by glyceraldehyde 3-phosphate dehydrogenase (phosphorylating): gapA (SCc_448).
Step 3: 3-Phospho-D-glyceroyl phosphate <=> 3-Phospho-D-glycerate. ATP + 3-Phospho-D-glycerate <=> ADP + 3-Phospho-D-glyceroyl phosphate (R01512, EC 2.7.2.3). Catalysed by phosphoglycerate kinase: pgk (SCc_185).
Step 4: 3-Phospho-D-glycerate <=> 2-Phospho-D-glycerate. 2-Phospho-D-glycerate <=> 3-Phospho-D-glycerate (R01518, EC 5.4.2.11). Catalysed by 2,3-bisphosphoglycerate-dependent phosphoglycerate mutase: gpmA (SCc_296).
Step 5: 2-Phospho-D-glycerate <=> Phosphoenolpyruvate. 2-Phospho-D-glycerate <=> Phosphoenolpyruvate + H2O (R00658, EC 4.2.1.11). Catalysed by enolase 1/2/3: eno (SCc_150).
Step 6: Phosphoenolpyruvate <=> Pyruvate. ATP + Pyruvate <=> ADP + Phosphoenolpyruvate (R00200, EC 2.7.1.40). Catalysed by pyruvate kinase: pykA (SCc_388).

## Pyrimidine deoxyribonucleotide biosynthesis, UDP => dTTP (module M00938, complete in this genome)
Step 1: UDP <=> dUDP. Reaction R02018 (nrdA, nrdB), as in step 7 of module M00053.
Step 2: dUDP <=> dUTP. Reaction R02331 (ndk), as in step 8 of module M00053.
Step 3: dUTP <=> dUMP. dUTP + H2O <=> dUMP + Diphosphate (R02100, EC 3.6.1.23). Catalysed by dUTP diphosphatase: dut (SCc_028).
Step 4: dUMP <=> dTMP. dUMP + 5,10-Methylenetetrahydrofolate <=> Dihydrofolate + dTMP (R02101, EC 2.1.1.45). Catalysed by thymidylate synthase: thyA (SCc_196).
Step 5: dTMP <=> dTDP. ATP + dTMP <=> ADP + dTDP (R02094, EC 2.7.4.9). Catalysed by dTMP kinase: tmk (SCc_439).
Step 6: dTDP <=> dTTP. ATP + dTDP <=> ADP + dTTP (R02093, EC 2.7.4.6). Catalysed by nucleoside-diphosphate kinase: ndk.

## Guanine ribonucleotide biosynthesis, IMP => GDP,GTP (module M00050, complete in this genome)
Step 1: IMP <=> Xanthosine 5'-phosphate. IMP + NAD+ + H2O <=> Xanthosine 5'-phosphate + NADH + H+ (R01130, EC 1.1.1.205). Catalysed by IMP dehydrogenase: guaB (SCc_556).
Step 2: Xanthosine 5'-phosphate <=> GMP. ATP + Xanthosine 5'-phosphate + Ammonia <=> AMP + Diphosphate + GMP (R01230, EC 6.3.5.2). Catalysed by GMP synthase (glutamine-hydrolysing): guaA (SCc_555). Alternatively: ATP + Xanthosine 5'-phosphate + L-Glutamine + H2O <=> AMP + Diphosphate + GMP + L-Glutamate (R01231, EC 6.3.5.2). Catalysed by GMP synthase (glutamine-hydrolysing): guaA.
Step 3: GMP <=> GDP. ATP + GMP <=> ADP + GDP (R00332, EC 2.7.4.8). Catalysed by guanylate kinase: gmk (SCc_762).
Step 4: GDP <=> GTP. ATP + GDP <=> ADP + GTP (R00330, EC 2.7.4.6). Catalysed by nucleoside-diphosphate kinase: ndk.

## Pyrimidine ribonucleotide biosynthesis, UMP => UDP/UTP,CDP/CTP (module M00052, complete in this genome)
Step 1: UMP <=> UDP. ATP + UMP <=> ADP + UDP (R00158, EC 2.7.4.22). Catalysed by uridylate kinase: pyrH (SCc_207).
Step 2: UDP <=> UTP. ATP + UDP <=> ADP + UTP (R00156, EC 2.7.4.6). Catalysed by nucleoside-diphosphate kinase: ndk.
Step 3: UTP <=> CTP. ATP + UTP + Ammonia <=> ADP + Orthophosphate + CTP (R00571, EC 6.3.4.2). Catalysed by CTP synthase: pyrG (SCc_149). Alternatively: ATP + UTP + L-Glutamine + H2O <=> ADP + Orthophosphate + CTP + L-Glutamate (R00573, EC 6.3.4.2). Catalysed by CTP synthase: pyrG.
Step 4: CTP <=> CDP. ATP + CDP <=> ADP + CTP (R00570, EC 2.7.4.6). Catalysed by nucleoside-diphosphate kinase: ndk.

## ADP-LDmanHep biosynthesis, sedoheptulose-7P => ADP-LDmanHep (module M00064, complete in this genome)
Step 1: Sedoheptulose 7-phosphate <=> D-glycero-beta-D-manno-Heptose 7-phosphate (R05645, EC 5.3.1.28). Catalysed by D-sedoheptulose 7-phosphate isomerase: lpcA (SCc_228).
Step 2: D-glycero-beta-D-manno-Heptose 7-phosphate <=> D-glycero-beta-D-manno-Heptose 1,7-bisphosphate. ATP + D-glycero-beta-D-manno-Heptose 7-phosphate <=> ADP + D-glycero-beta-D-manno-Heptose 1,7-bisphosphate (R05646, EC 2.7.1.167). Catalysed by D-beta-D-heptose 7-phosphate kinase / D-beta-D-heptose 1-phosphate adenosyltransferase: rfaE (SCc_595).
Step 3: D-glycero-beta-D-manno-Heptose 1,7-bisphosphate <=> D-glycero-beta-D-manno-Heptose 1-phosphate. D-glycero-beta-D-manno-Heptose 1,7-bisphosphate + H2O <=> D-glycero-beta-D-manno-Heptose 1-phosphate + Orthophosphate (R05647, EC 3.1.3.82). Catalysed by D-glycero-D-manno-heptose 1,7-bisphosphate phosphatase: gmhB (SCc_224).
Step 4: D-glycero-beta-D-manno-Heptose 1-phosphate <=> ADP-D-glycero-beta-D-manno-heptose. ATP + D-glycero-beta-D-manno-Heptose 1-phosphate <=> Diphosphate + ADP-D-glycero-beta-D-manno-heptose (R05644, EC 2.7.7.70). Catalysed by D-beta-D-heptose 7-phosphate kinase / D-beta-D-heptose 1-phosphate adenosyltransferase: rfaE.
Step 5: ADP-D-glycero-beta-D-manno-heptose <=> ADP-L-glycero-beta-D-manno-heptose (R05176, EC 5.1.3.20). Catalysed by ADP-L-glycero-D-manno-heptose 6-epimerase: rfaD (SCc_043).

## Adenine ribonucleotide biosynthesis, IMP => ADP,ATP (module M00049, complete in this genome)
Step 1: IMP <=> N6-(1,2-Dicarboxyethyl)-AMP. GTP + IMP + L-Aspartate <=> GDP + Orthophosphate + N6-(1,2-Dicarboxyethyl)-AMP (R01135, EC 6.3.4.4). Catalysed by adenylosuccinate synthase: purA (SCc_087).
Step 2: N6-(1,2-Dicarboxyethyl)-AMP <=> AMP. N6-(1,2-Dicarboxyethyl)-AMP <=> Fumarate + AMP (R01083, EC 4.3.2.2). Catalysed by adenylosuccinate lyase: purB (SCc_406).
Step 3: AMP <=> ADP. ATP + AMP <=> 2 ADP (R00127, EC 2.7.4.3). Catalysed by adenylate kinase: adk (SCc_364).
Step 4: ADP <=> ATP. ATP + NDP <=> ADP + Nucleoside triphosphate (R00331, EC 2.7.4.6). Catalysed by nucleoside-diphosphate kinase: ndk.

## Assimilatory sulfate reduction, sulfate => H2S (module M00176, complete in this genome)
Step 1: Sulfate <=> Adenylyl sulfate. ATP + Sulfate <=> Diphosphate + Adenylyl sulfate (R00529, EC 2.7.7.4). Catalysed by sulfate adenylyltransferase subunit 1: cysN (SCc_159); sulfate adenylyltransferase subunit 2: cysD (SCc_158).
Step 2: Adenylyl sulfate <=> 3'-Phosphoadenylyl sulfate. ATP + Adenylyl sulfate <=> ADP + 3'-Phosphoadenylyl sulfate (R00509, EC 2.7.1.25). Catalysed by adenylylsulfate kinase: cysC (SCc_160).
Step 3: 3'-Phosphoadenylyl sulfate <=> Sulfite. Thioredoxin + 3'-Phosphoadenylyl sulfate <=> Thioredoxin disulfide + Sulfite + Adenosine 3',5'-bisphosphate (R02021, EC 1.8.4.8). Catalysed by phosphoadenosine phosphosulfate reductase: cysH (SCc_156).
Step 4: Sulfite <=> Hydrogen sulfide. Hydrogen sulfide + 3 NADP+ + 3 H2O <=> Sulfite + 3 NADPH + 3 H+ (R00858, EC 1.8.1.2). Catalysed by sulfite reductase (NADPH) flavoprotein alpha-component: cysJ (SCc_154); sulfite reductase (NADPH) hemoprotein beta-component: cysI (SCc_155).

## Fatty acid biosynthesis, initiation (module M00082, complete in this genome)
Step 1: Acetyl-CoA <=> Malonyl-CoA. ATP + Acetyl-CoA + HCO3- <=> ADP + Orthophosphate + Malonyl-CoA (R00742, EC 6.4.1.2). Catalysed by acetyl-CoA carboxylase, biotin carboxylase subunit: accC (SCc_737); acetyl-CoA carboxylase carboxyl transferase subunit alpha: accA (SCc_220); acetyl-CoA carboxylase carboxyl transferase subunit beta: accD (SCc_493); acetyl-CoA carboxylase biotin carboxyl carrier protein: accB (SCc_738).
Step 2: Malonyl-CoA <=> Malonyl-[acyl-carrier protein]. Malonyl-CoA + Acyl-carrier protein <=> CoA + Malonyl-[acyl-carrier protein] (R01626, EC 2.3.1.39). Catalysed by [acyl-carrier-protein] S-malonyltransferase: fabD (SCc_434).
Step 3: From the substrate of step 1: Acetyl-CoA <=> Acetyl-[acyl-carrier protein]. Reaction R01624. No gene is listed for this step.
Step 4: Acetyl-[acyl-carrier protein] + Malonyl-[acyl-carrier protein] <=> Acetoacetyl-[acp]. Reaction R04355 (fabB, fabF), as in step 1 of module M00083.
- Alternative to steps 3-4: Acetyl-CoA + Malonyl-[acyl-carrier protein] <=> Acetoacetyl-[acp]. Acetyl-CoA + Malonyl-[acyl-carrier protein] <=> Acetoacetyl-[acp] + CoA + CO2 (R10707, EC 2.3.1.180). Catalysed by 3-oxoacyl-[acyl-carrier-protein] synthase III: fabH (SCc_433).

## Lipoic acid biosynthesis, plants and bacteria, octanoyl-ACP => dihydrolipoyl-E2/H (module M00881, complete in this genome)
Step 1: Octanoyl-[acp] <=> [Lipoyl-carrier protein E2]-N6-octanoyl-L-lysine. Octanoyl-[acp] + Lipoyl-carrier protein E2 <=> [Lipoyl-carrier protein E2]-N6-octanoyl-L-lysine + Acyl-carrier protein (R12427, EC 2.3.1.181). Catalysed by lipoyl(octanoyl) transferase: lipB (SCc_230).
Step 2: [Lipoyl-carrier protein E2]-N6-octanoyl-L-lysine <=> Enzyme N6-(dihydrolipoyl)lysine. [Lipoyl-carrier protein E2]-N6-octanoyl-L-lysine + [Fe-S] cluster scaffold protein carrying a [4Fe-4S]2+ cluster + 2 S-Adenosyl-L-methionine + 2 Reduced [2Fe-2S] ferredoxin + 8 H+ <=> Enzyme N6-(dihydrolipoyl)lysine + [Fe-S] cluster scaffold protein + 2 Hydrogen sulfide + 4 Fe2+ + 2 L-Methionine + 2 5'-Deoxyadenosine + 2 Oxidized [2Fe-2S] ferredoxin (R12423, EC 2.8.1.8). Catalysed by lipoyl synthase: lipA (SCc_229).
Step 3: From the substrate of step 1: Octanoyl-[acp] <=> [Glycine cleavage system H]-N6-octanoyl-L-lysine. Octanoyl-[acp] + Glycine cleavage system H <=> [Glycine cleavage system H]-N6-octanoyl-L-lysine + Acyl-carrier protein (R12428, EC 2.3.1.181). Catalysed by lipoyl(octanoyl) transferase: lipB.
Step 4: [Glycine cleavage system H]-N6-octanoyl-L-lysine <=> Dihydrolipoylprotein. [Glycine cleavage system H]-N6-octanoyl-L-lysine + [Fe-S] cluster scaffold protein carrying a [4Fe-4S]2+ cluster + 2 S-Adenosyl-L-methionine + 2 Reduced [2Fe-2S] ferredoxin + 8 H+ <=> Dihydrolipoylprotein + [Fe-S] cluster scaffold protein + 2 Hydrogen sulfide + 4 Fe2+ + 2 L-Methionine + 2 5'-Deoxyadenosine + 2 Oxidized [2Fe-2S] ferredoxin (R12424, EC 2.8.1.8). Catalysed by lipoyl synthase: lipA.

## Phosphatidylethanolamine (PE) biosynthesis, PA => PS => PE (module M00093, complete in this genome)
Step 1: Phosphatidate <=> CDP-diacylglycerol. CTP + Phosphatidate <=> Diphosphate + CDP-diacylglycerol (R01799, EC 2.7.7.41). Catalysed by phosphatidate cytidylyltransferase: cdsA (SCc_211).
Step 2: CDP-diacylglycerol <=> Phosphatidylserine. CDP-diacylglycerol + L-Serine <=> CMP + Phosphatidylserine (R01800, EC 2.7.8.8). Catalysed by CDP-diacylglycerol---serine O-phosphatidyltransferase: pssA (SCc_225).
Step 3: Phosphatidylserine <=> Phosphatidylethanolamine. Phosphatidylserine <=> Phosphatidylethanolamine + CO2 (R02055, EC 4.1.1.65). Catalysed by phosphatidylserine decarboxylase: psd (SCc_078).

## Cysteine biosynthesis, serine => cysteine (module M00021, complete in this genome)
Step 1: L-Serine <=> O-Acetyl-L-serine. L-Serine + Acetyl-CoA <=> O-Acetyl-L-serine + CoA (R00586, EC 2.3.1.30). Catalysed by serine O-acetyltransferase: cysE (SCc_037).
Step 2: O-Acetyl-L-serine + Hydrogen sulfide <=> L-Cysteine. O-Acetyl-L-serine + Hydrogen sulfide <=> L-Cysteine + Acetate (R00897, EC 2.5.1.47). Catalysed by cysteine synthase: cysK (SCc_313).

## Glutathione biosynthesis, glutamate => glutathione (module M00118, complete in this genome)
Step 1: L-Glutamate <=> gamma-L-Glutamyl-L-cysteine. ATP + L-Glutamate + L-Cysteine <=> ADP + Orthophosphate + gamma-L-Glutamyl-L-cysteine (R00894, EC 6.3.2.2). Catalysed by glutamate---cysteine ligase: gshA (SCc_171).
Step 2: gamma-L-Glutamyl-L-cysteine <=> Glutathione. ATP + gamma-L-Glutamyl-L-cysteine + Glycine <=> ADP + Orthophosphate + Glutathione (R00497, EC 6.3.2.3). Catalysed by glutathione synthase: gshB (SCc_016).

## Phosphate acetyltransferase-acetate kinase pathway, acetyl-CoA => acetate (module M00579, complete in this genome)
Step 1: Acetyl-CoA <=> Acetyl phosphate. Acetyl-CoA + Orthophosphate <=> CoA + Acetyl phosphate (R00230, EC 2.3.1.8). Catalysed by phosphate acetyltransferase: pta (SCc_500).
Step 2: Acetyl phosphate <=> Acetate. ATP + Acetate <=> ADP + Acetyl phosphate (R00315, EC 2.7.2.1). Catalysed by acetate kinase: ackA (SCc_499).

## UDP-GlcA/GalA biosynthesis, UDP-Glc => UDP-GlcA => UDP-GalA (module M00999, complete in this genome)
Step 1: UDP-glucose <=> UDP-glucuronate. UDP-glucose + H2O + 2 NAD+ <=> UDP-glucuronate + 2 NADH + 2 H+ (R00286, EC 1.1.1.22). Catalysed by UDPglucose 6-dehydrogenase: ugd (SCc_335).
Step 2: UDP-glucuronate <=> UDP-D-galacturonate (R01385, EC 5.1.3.6). Catalysed by UDP-glucuronate 4-epimerase: wbnF (SCc_336).

## Tetrahydrofolate biosynthesis, GTP => THF (module M00126, partly present)
Step 1: GTP <=> Formamidopyrimidine nucleoside triphosphate. GTP + H2O <=> Formamidopyrimidine nucleoside triphosphate (R00428, EC 3.5.4.16). Catalysed by GTP cyclohydrolase IA: folE (SCc_538).
Step 2: Formamidopyrimidine nucleoside triphosphate <=> 2,5-Diaminopyrimidine nucleoside triphosphate. Formamidopyrimidine nucleoside triphosphate + H2O <=> 2,5-Diaminopyrimidine nucleoside triphosphate + Formate (R05046, EC 3.5.4.16). Catalysed by GTP cyclohydrolase IA: folE.
Step 3: 2,5-Diaminopyrimidine nucleoside triphosphate <=> 2,5-Diamino-6-(5'-triphosphoryl-3',4'-trihydroxy-2'-oxopentyl)-amino-4-oxopyrimidine (R05048, EC 3.5.4.16). Catalysed by GTP cyclohydrolase IA: folE.
Step 4: 2,5-Diamino-6-(5'-triphosphoryl-3',4'-trihydroxy-2'-oxopentyl)-amino-4-oxopyrimidine <=> 7,8-Dihydroneopterin 3'-triphosphate. 7,8-Dihydroneopterin 3'-triphosphate + H2O <=> 2,5-Diamino-6-(5'-triphosphoryl-3',4'-trihydroxy-2'-oxopentyl)-amino-4-oxopyrimidine (R04639, EC 3.5.4.16). Catalysed by GTP cyclohydrolase IA: folE.
Step 5: 7,8-Dihydroneopterin 3'-triphosphate <=> Dihydroneopterin phosphate. Reaction R04638. No gene is listed for this step.
Step 6: Dihydroneopterin phosphate <=> 7,8-Dihydroneopterin. Reaction R04621. No gene is listed for this step.
Step 7: 7,8-Dihydroneopterin <=> 6-(Hydroxymethyl)-7,8-dihydropterin. Reaction R03504. No gene is listed for this step.
Step 8: 6-(Hydroxymethyl)-7,8-dihydropterin <=> 6-Hydroxymethyl-7,8-dihydropterin diphosphate. ATP + 6-(Hydroxymethyl)-7,8-dihydropterin <=> AMP + 6-Hydroxymethyl-7,8-dihydropterin diphosphate (R03503, EC 2.7.6.3). Catalysed by 2-amino-4-hydroxy-6-hydroxymethyldihydropteridine diphosphokinase: folK (SCc_275).
Step 9: From the product of step 7: 6-(Hydroxymethyl)-7,8-dihydropterin <=> Dihydropteroate. 6-(Hydroxymethyl)-7,8-dihydropterin + 4-Aminobenzoate <=> Dihydropteroate + H2O (R03066, EC 2.5.1.15). Catalysed by dihydropteroate synthase: folP (SCc_061).
Step 10: From the product of step 8: 6-Hydroxymethyl-7,8-dihydropterin diphosphate <=> Dihydropteroate. 6-Hydroxymethyl-7,8-dihydropterin diphosphate + 4-Aminobenzoate <=> Diphosphate + Dihydropteroate (R03067, EC 2.5.1.15). Catalysed by dihydropteroate synthase: folP.
Step 11: Dihydropteroate <=> Dihydrofolate. ATP + Dihydropteroate + L-Glutamate <=> ADP + Orthophosphate + Dihydrofolate (R02237, EC 6.3.2.12, 6.3.2.17). Catalysed by dihydrofolate synthase / folylpolyglutamate synthase: folC (SCc_494).
Step 12: Dihydrofolate <=> Tetrahydrofolate. Tetrahydrofolate + NAD+ <=> Dihydrofolate + NADH + H+ (R00936, EC 1.5.1.3). Catalysed by dihydrofolate reductase: folA (SCc_118). Alternatively: Tetrahydrofolate + NADP+ <=> Dihydrofolate + NADPH + H+ (R00939, EC 1.5.1.3). Catalysed by dihydrofolate reductase: folA.
